A KEGG organism pathway
Organism: Paraburkholderia sabiae (Prokaryotes > Bacteria > Betaproteobacteria > Paraburkholderia) (part 3 of 11)
Genes are placed on KEGG's reference pathway by orthology. The organism may not use every step.

Reaction sequence 18
Step 1: Benzoate <=> (1R,6S)-1,6-Dihydroxycyclohexa-2,4-diene-1-carboxylate. Benzoate + NADH + H+ + Oxygen <=> (1R,6S)-1,6-Dihydroxycyclohexa-2,4-diene-1-carboxylate + NAD+ (R05621, EC 1.14.12.10). Catalysed by benzoate/toluate 1,2-dioxygenase subunit alpha: benA (QEN71_10460); benzoate/toluate 1,2-dioxygenase subunit beta: benB (QEN71_10465); benzoate/toluate 1,2-dioxygenase reductase component: benC (QEN71_10470).
Step 2: (1R,6S)-1,6-Dihydroxycyclohexa-2,4-diene-1-carboxylate <=> Catechol. (1R,6S)-1,6-Dihydroxycyclohexa-2,4-diene-1-carboxylate + NAD+ <=> Catechol + NADH + CO2 + H+ (R00813, EC 1.3.1.25). Catalysed by dihydroxycyclohexadiene carboxylate dehydrogenase: QEN71_10475.
Step 3: New starting compound: Toluate <=> cis-1,2-Dihydroxy-4-methylcyclohexa-3,5-diene-1-carboxylate. Toluate + Oxygen + NADH + H+ <=> cis-1,2-Dihydroxy-4-methylcyclohexa-3,5-diene-1-carboxylate + NAD+ (R05290, EC 1.14.12.-). Catalysed by benzoate/toluate 1,2-dioxygenase subunit alpha: benA; benzoate/toluate 1,2-dioxygenase subunit beta: benB; benzoate/toluate 1,2-dioxygenase reductase component: benC.
Step 4: cis-1,2-Dihydroxy-4-methylcyclohexa-3,5-diene-1-carboxylate <=> 4-Methylcatechol. cis-1,2-Dihydroxy-4-methylcyclohexa-3,5-diene-1-carboxylate + NAD+ <=> 4-Methylcatechol + CO2 + NADH + H+ (R05292, EC 1.3.1.67). Catalysed by dihydroxycyclohexadiene carboxylate dehydrogenase: QEN71_10475.
Step 5: New starting compound: o-Toluate <=> 1,2-Dihydroxy-6-methylcyclohexa-3,5-dienecarboxylate. o-Toluate + Oxygen + NADH + H+ <=> 1,2-Dihydroxy-6-methylcyclohexa-3,5-dienecarboxylate + NAD+ (R05428, EC 1.14.12.-). Catalysed by benzoate/toluate 1,2-dioxygenase subunit alpha: benA; benzoate/toluate 1,2-dioxygenase subunit beta: benB; benzoate/toluate 1,2-dioxygenase reductase component: benC.
Step 6: 1,2-Dihydroxy-6-methylcyclohexa-3,5-dienecarboxylate <=> 2,3-Dihydroxytoluene. 1,2-Dihydroxy-6-methylcyclohexa-3,5-dienecarboxylate + NAD+ <=> 2,3-Dihydroxytoluene + NADH + CO2 + H+ (R05314, EC 1.3.1.68). Catalysed by dihydroxycyclohexadiene carboxylate dehydrogenase: QEN71_10475.
Step 7: New starting compound: m-Methylbenzoate <=> 1,6-Dihydroxy-5-methylcyclohexa-2,4-dienecarboxylate. m-Methylbenzoate + NADH + Oxygen + H+ <=> 1,6-Dihydroxy-5-methylcyclohexa-2,4-dienecarboxylate + NAD+ (R05665, EC 1.14.12.-). Catalysed by benzoate/toluate 1,2-dioxygenase subunit alpha: benA; benzoate/toluate 1,2-dioxygenase subunit beta: benB; benzoate/toluate 1,2-dioxygenase reductase component: benC.
Step 8: 1,6-Dihydroxy-5-methylcyclohexa-2,4-dienecarboxylate <=> 2,3-Dihydroxytoluene. 1,6-Dihydroxy-5-methylcyclohexa-2,4-dienecarboxylate + NAD+ <=> 2,3-Dihydroxytoluene + CO2 + NADH + H+ (R05309, EC 1.3.1.-). Catalysed by dihydroxycyclohexadiene carboxylate dehydrogenase: QEN71_10475.

Reaction sequence 19
Step 1: GTP <=> Formamidopyrimidine nucleoside triphosphate. Reaction R00428 (folE, folE2), as in step 1 of reaction sequence 5.
Step 2: Formamidopyrimidine nucleoside triphosphate <=> 2,5-Diaminopyrimidine nucleoside triphosphate. Reaction R05046 (folE, folE2), as in step 2 of reaction sequence 5.
Step 3: 2,5-Diaminopyrimidine nucleoside triphosphate <=> 2,5-Diamino-6-(5'-triphosphoryl-3',4'-trihydroxy-2'-oxopentyl)-amino-4-oxopyrimidine. Reaction R05048 (folE, folE2), as in step 3 of reaction sequence 5.
Step 4: 2,5-Diamino-6-(5'-triphosphoryl-3',4'-trihydroxy-2'-oxopentyl)-amino-4-oxopyrimidine <=> 7,8-Dihydroneopterin 3'-triphosphate. Reaction R04639 (folE, folE2), as in step 4 of reaction sequence 5.
Step 5: 7,8-Dihydroneopterin 3'-triphosphate <=> 6-Carboxy-5,6,7,8-tetrahydropterin. 7,8-Dihydroneopterin 3'-triphosphate + H2O <=> 6-Carboxy-5,6,7,8-tetrahydropterin + Acetaldehyde + Triphosphate (R09959, EC 4.1.2.50). Catalysed by 6-pyruvoyltetrahydropterin/6-carboxytetrahydropterin synthase: queD (QEN71_00210).
Step 6: 6-Carboxy-5,6,7,8-tetrahydropterin <=> 7-Carboxy-7-carbaguanine. 6-Carboxy-5,6,7,8-tetrahydropterin <=> 7-Carboxy-7-carbaguanine + Ammonia (R10002, EC 4.3.99.3). Catalysed by 7-carboxy-7-deazaguanine synthase: queE (QEN71_00205), queE (QEN71_41915).
Step 7: 7-Carboxy-7-carbaguanine <=> 7-Cyano-7-carbaguanine. 2 ATP + Ammonia + 7-Carboxy-7-carbaguanine <=> 2 AMP + 2 Diphosphate + 7-Cyano-7-carbaguanine (R09978, EC 6.3.4.20). Catalysed by 7-cyano-7-deazaguanine synthase: queC (QEN71_00200).
Step 8: 7-Cyano-7-carbaguanine <=> 7-Aminomethyl-7-carbaguanine. 7-Aminomethyl-7-carbaguanine + 2 NADP+ <=> 7-Cyano-7-carbaguanine + 2 NADPH + 2 H+ (R07605, EC 1.7.1.13). Catalysed by 7-cyano-7-deazaguanine reductase: queF (QEN71_01975).

Reaction sequence 20
Step 1: Phosphoenolpyruvate + D-Erythrose 4-phosphate <=> 2-Dehydro-3-deoxy-D-arabino-heptonate 7-phosphate. Phosphoenolpyruvate + D-Erythrose 4-phosphate + H2O <=> 2-Dehydro-3-deoxy-D-arabino-heptonate 7-phosphate + Orthophosphate (R01826, EC 2.5.1.54). Catalysed by 3-deoxy-7-phosphoheptulonate synthase: QEN71_16295, aroG (QEN71_26555).
Step 2: 2-Dehydro-3-deoxy-D-arabino-heptonate 7-phosphate <=> 3-Dehydroquinate. 2-Dehydro-3-deoxy-D-arabino-heptonate 7-phosphate <=> 3-Dehydroquinate + Orthophosphate (R03083, EC 4.2.3.4). Catalysed by 3-dehydroquinate synthase: aroB (QEN71_28030).
Step 3: 3-Dehydroquinate <=> 3-Dehydroshikimate. 3-Dehydroquinate <=> 3-Dehydroshikimate + H2O (R03084, EC 4.2.1.10). Catalysed by 3-dehydroquinate dehydratase II: aroQ (QEN71_27155), aroQ (QEN71_37240), QEN71_38800.
Step 4: 3-Dehydroshikimate <=> Shikimate. Shikimate + NADP+ <=> 3-Dehydroshikimate + NADPH + H+ (R02413, EC 1.1.1.25). Catalysed by shikimate dehydrogenase: aroE (QEN71_19455), aroE (QEN71_27125).
Step 5: Shikimate <=> Shikimate 3-phosphate. ATP + Shikimate <=> ADP + Shikimate 3-phosphate (R02412, EC 2.7.1.71). Catalysed by shikimate kinase: QEN71_28035, QEN71_40050.
Step 6: Shikimate 3-phosphate <=> 5-O-(1-Carboxyvinyl)-3-phosphoshikimate. Phosphoenolpyruvate + Shikimate 3-phosphate <=> Orthophosphate + 5-O-(1-Carboxyvinyl)-3-phosphoshikimate (R03460, EC 2.5.1.19). Catalysed by 3-phosphoshikimate 1-carboxyvinyltransferase: aroA (QEN71_04085).
Step 7: 5-O-(1-Carboxyvinyl)-3-phosphoshikimate <=> Chorismate. 5-O-(1-Carboxyvinyl)-3-phosphoshikimate <=> Chorismate + Orthophosphate (R01714, EC 4.2.3.5). Catalysed by chorismate synthase: aroC (QEN71_05215).

Reaction sequence 21 (genes listed for only part of it)
Step 1: Acetyl-CoA + Oxaloacetate <=> Citrate. Reaction R00351 (QEN71_02900, gltA, QEN71_38515, QEN71_39020, prpC), as in step 1 of reaction sequence 3.
Step 2: Citrate <=> cis-Aconitate. Reaction R01325 (acnB, acnA), as in step 2 of reaction sequence 3.
Step 3: cis-Aconitate <=> Isocitrate. Reaction R01900 (acnB, acnA), as in step 2 of reaction sequence 3.
Step 4: Isocitrate <=> Glyoxylate. Isocitrate <=> Succinate + Glyoxylate (R00479, EC 4.1.3.1). Catalysed by isocitrate/methylisocitrate lyase: aceA.
Step 5: Acetyl-CoA + Glyoxylate <=> (S)-Malate. (S)-Malate + CoA <=> Acetyl-CoA + H2O + Glyoxylate (R00472, EC 2.3.3.9). Catalysed by malate synthase: aceB (QEN71_06250), QEN71_31815. Alternatively: L-Malyl-CoA <=> Acetyl-CoA + Glyoxylate (R00473, EC 4.1.3.24). Catalysed by malyl-CoA/(S)-citramalyl-CoA lyase: QEN71_12140, QEN71_33975. Then: L-Malyl-CoA + H2O <=> (S)-Malate + CoA (R10612). No gene is listed for this reaction.
Step 6: (S)-Malate <=> Oxaloacetate. Reaction R00342 (QEN71_17565), as in step 10 of reaction sequence 3.

Reaction sequence 22
Step 1: Betaine <=> N,N-Dimethylglycine. Betaine + NADH + H+ + Oxygen <=> N,N-Dimethylglycine + NAD+ + Formaldehyde + H2O (R13016, EC 1.14.13.251). Catalysed by glycine betaine monooxygenase A: QEN71_08345, QEN71_11020, QEN71_36320, QEN71_39590; glycine betaine monooxygenase B: QEN71_08350, QEN71_36315, QEN71_39635.
Step 2: N,N-Dimethylglycine <=> Sarcosine. N,N-Dimethylglycine + 2 Oxidized ferredoxin + H2O <=> Sarcosine + Formaldehyde + 2 Reduced ferredoxin + 2 H+ (R13028, EC 1.5.7.3). Catalysed by N,N-dimethylglycine/sarcosine dehydrogenase: QEN71_08325; N,N-dimethylglycine/sarcosine dehydrogenase ferredoxin subunit: QEN71_08330; N,N-dimethylglycine/sarcosine catabolism electron transfer flavoprotein subunit alpha: QEN71_08335; N,N-dimethylglycine/sarcosine catabolism electron transfer flavoprotein subunit beta: QEN71_08340.
Step 3: Sarcosine <=> Glycine. Sarcosine + H2O + Oxygen <=> Glycine + Formaldehyde + Hydrogen peroxide (R00610, EC 1.5.3.1). Catalysed by sarcosine oxidase, subunit alpha: QEN71_08050, QEN71_33935; sarcosine oxidase, subunit beta: QEN71_08040, QEN71_33925; sarcosine oxidase, subunit delta: QEN71_08045, QEN71_33930; sarcosine oxidase, subunit gamma: QEN71_08055, QEN71_33940. Alternatively: Sarcosine + Tetrahydrofolate + Oxygen <=> Glycine + 5,10-Methylenetetrahydrofolate + Hydrogen peroxide (R12967, EC 1.5.3.24). Catalysed by sarcosine oxidase, subunit alpha: QEN71_08050, QEN71_33935; sarcosine oxidase, subunit beta: QEN71_08040, QEN71_33925; sarcosine oxidase, subunit delta: QEN71_08045, QEN71_33930; sarcosine oxidase, subunit gamma: QEN71_08055, QEN71_33940. Alternatively: Sarcosine + 2 Oxidized ferredoxin + H2O <=> Glycine + Formaldehyde + 2 Reduced ferredoxin + 2 H+ (R13029, EC 1.5.7.3). Catalysed by N,N-dimethylglycine/sarcosine dehydrogenase: QEN71_08325; N,N-dimethylglycine/sarcosine dehydrogenase ferredoxin subunit: QEN71_08330; N,N-dimethylglycine/sarcosine catabolism electron transfer flavoprotein subunit alpha: QEN71_08335; N,N-dimethylglycine/sarcosine catabolism electron transfer flavoprotein subunit beta: QEN71_08340.
Step 4: Glycine <=> L-Serine. 5,10-Methylenetetrahydrofolate + Glycine + H2O <=> Tetrahydrofolate + L-Serine (R00945, EC 2.1.2.1). Catalysed by glycine hydroxymethyltransferase: QEN71_08310, glyA (QEN71_11055), glyA (QEN71_26230), glyA (QEN71_33595), glyA (QEN71_34005), glyA (QEN71_34310), glyA (QEN71_35510).
Step 5: L-Serine <=> Pyruvate. L-Serine <=> Pyruvate + Ammonia (R00220, EC 4.3.1.17, 4.3.1.19). Catalysed by L-serine dehydratase: QEN71_08035, QEN71_29220; threonine dehydratase: ilvA (QEN71_01985), eutB (QEN71_14710), QEN71_22070; L-serine/L-threonine ammonia-lyase: QEN71_09705.

Reaction sequence 23
Step 1: D-Fructose 6-phosphate <=> D-Glucosamine 6-phosphate. L-Glutamine + D-Fructose 6-phosphate <=> L-Glutamate + D-Glucosamine 6-phosphate (R00768, EC 2.6.1.16). Catalysed by glutamine---fructose-6-phosphate transaminase (isomerizing): QEN71_01590, glmS (QEN71_21400), glmS (QEN71_28580), glmS (QEN71_30830), glmS (QEN71_40670).
Step 2: D-Glucosamine 6-phosphate <=> alpha-D-Glucosamine 1-phosphate. alpha-D-Glucosamine 1-phosphate <=> D-Glucosamine 6-phosphate (R02060, EC 5.4.2.10). Catalysed by phosphoglucosamine mutase: glmM (QEN71_04815).
Step 3: alpha-D-Glucosamine 1-phosphate <=> N-Acetyl-alpha-D-glucosamine 1-phosphate. Acetyl-CoA + alpha-D-Glucosamine 1-phosphate <=> CoA + N-Acetyl-alpha-D-glucosamine 1-phosphate (R05332, EC 2.3.1.157). Catalysed by bifunctional UDP-N-acetylglucosamine pyrophosphorylase / glucosamine-1-phosphate N-acetyltransferase: glmU (QEN71_28585).
Step 4: N-Acetyl-alpha-D-glucosamine 1-phosphate <=> UDP-N-acetyl-alpha-D-glucosamine. UTP + N-Acetyl-alpha-D-glucosamine 1-phosphate <=> Diphosphate + UDP-N-acetyl-alpha-D-glucosamine (R00416, EC 2.7.7.23). Catalysed by bifunctional UDP-N-acetylglucosamine pyrophosphorylase / glucosamine-1-phosphate N-acetyltransferase: glmU.
Step 5: UDP-N-acetyl-alpha-D-glucosamine <=> UDP-N-acetyl-3-(1-carboxyvinyl)-D-glucosamine. Phosphoenolpyruvate + UDP-N-acetyl-alpha-D-glucosamine <=> UDP-N-acetyl-3-(1-carboxyvinyl)-D-glucosamine + Orthophosphate (R00660, EC 2.5.1.7). Catalysed by UDP-N-acetylglucosamine 1-carboxyvinyltransferase: murA (QEN71_27870).
Step 6: UDP-N-acetyl-3-(1-carboxyvinyl)-D-glucosamine <=> UDP-N-acetylmuramate. UDP-N-acetylmuramate + NAD+ <=> UDP-N-acetyl-3-(1-carboxyvinyl)-D-glucosamine + NADH + H+ (R03191, EC 1.3.1.98). Catalysed by UDP-N-acetylmuramate dehydrogenase: murB (QEN71_02780). Alternatively: UDP-N-acetylmuramate + NADP+ <=> UDP-N-acetyl-3-(1-carboxyvinyl)-D-glucosamine + NADPH + H+ (R03192, EC 1.3.1.98). Catalysed by UDP-N-acetylmuramate dehydrogenase: murB.

Reaction sequence 24
Step 1: Chorismate <=> Anthranilate. Chorismate + Ammonia <=> Anthranilate + Pyruvate + H2O (R00985, EC 4.1.3.27). Catalysed by anthranilate synthase component I: trpE (QEN71_27545); anthranilate synthase component II: QEN71_27550. Alternatively: Chorismate + L-Glutamine <=> Anthranilate + Pyruvate + L-Glutamate (R00986, EC 4.1.3.27). Catalysed by anthranilate synthase component I: trpE; anthranilate synthase component II: QEN71_27550.
Step 2: Anthranilate <=> N-(5-Phospho-D-ribosyl)anthranilate. N-(5-Phospho-D-ribosyl)anthranilate + Diphosphate <=> Anthranilate + 5-Phospho-alpha-D-ribose 1-diphosphate (R01073, EC 2.4.2.18). Catalysed by anthranilate phosphoribosyltransferase: trpD (QEN71_27555).
Step 3: N-(5-Phospho-D-ribosyl)anthranilate <=> 1-(2-Carboxyphenylamino)-1-deoxy-D-ribulose 5-phosphate (R03509, EC 5.3.1.24). Catalysed by phosphoribosylanthranilate isomerase: QEN71_17640.
Step 4: 1-(2-Carboxyphenylamino)-1-deoxy-D-ribulose 5-phosphate <=> Indoleglycerol phosphate. 1-(2-Carboxyphenylamino)-1-deoxy-D-ribulose 5-phosphate <=> Indoleglycerol phosphate + CO2 + H2O (R03508, EC 4.1.1.48). Catalysed by indole-3-glycerol phosphate synthase: trpC (QEN71_27560).
Step 5: Indoleglycerol phosphate <=> L-Tryptophan. L-Serine + Indoleglycerol phosphate <=> L-Tryptophan + D-Glyceraldehyde 3-phosphate + H2O (R02722, EC 4.2.1.20). Catalysed by tryptophan synthase alpha chain: trpA (QEN71_17655); tryptophan synthase beta chain: trpB (QEN71_17645).

Reaction sequence 25
Step 1: L-Glutamate <=> N-Acetyl-L-glutamate. Acetyl-CoA + L-Glutamate <=> CoA + N-Acetyl-L-glutamate (R00259, EC 2.3.1.1). Catalysed by glutamate N-acetyltransferase / amino-acid N-acetyltransferase: argJ (QEN71_27340); amino-acid N-acetyltransferase: argA (QEN71_05620).
Step 2: N-Acetyl-L-glutamate <=> N-Acetyl-L-glutamate 5-phosphate. ATP + N-Acetyl-L-glutamate <=> ADP + N-Acetyl-L-glutamate 5-phosphate (R02649, EC 2.7.2.8). Catalysed by acetylglutamate kinase: argB (QEN71_00305).
Step 3: N-Acetyl-L-glutamate 5-phosphate <=> N-Acetyl-L-glutamate 5-semialdehyde. N-Acetyl-L-glutamate 5-semialdehyde + Orthophosphate + NADP+ <=> N-Acetyl-L-glutamate 5-phosphate + NADPH + H+ (R03443, EC 1.2.1.38). Catalysed by N-acetyl-gamma-glutamyl-phosphate reductase: argC (QEN71_28480), argC (QEN71_33720).
Step 4: N-Acetyl-L-glutamate 5-semialdehyde <=> N-Acetylornithine. N-Acetylornithine + 2-Oxoglutarate <=> N-Acetyl-L-glutamate 5-semialdehyde + L-Glutamate (R02283, EC 2.6.1.11). Catalysed by acetylornithine/N-succinyldiaminopimelate aminotransferase: QEN71_03130.
Step 5: N-Acetylornithine <=> L-Ornithine. N-Acetylornithine + H2O <=> Acetate + L-Ornithine (R00669, EC 3.5.1.16). Catalysed by acetylornithine deacetylase: argE (QEN71_11205), argE (QEN71_22065). Alternatively: N-Acetylornithine + L-Glutamate <=> L-Ornithine + N-Acetyl-L-glutamate (R02282, EC 2.3.1.35). Catalysed by glutamate N-acetyltransferase / amino-acid N-acetyltransferase: argJ.

Reaction sequence 26
Step 1: Uracil <=> 5,6-Dihydrouracil. 5,6-Dihydrouracil + NAD+ <=> Uracil + NADH + H+ (R00977, EC 1.3.1.1). Catalysed by dihydropyrimidine dehydrogenase (NAD+) subunit PreT: QEN71_05390; dihydropyrimidine dehydrogenase (NAD+) subunit PreA: preA (QEN71_05395).
Step 2: 5,6-Dihydrouracil <=> 3-Ureidopropionate. 5,6-Dihydrouracil + H2O <=> 3-Ureidopropionate (R02269, EC 3.5.2.2). Catalysed by dihydropyrimidinase: hydA (QEN71_05405).
Step 3: 3-Ureidopropionate <=> beta-Alanine. 3-Ureidopropionate + H2O <=> beta-Alanine + CO2 + Ammonia (R00905, EC 3.5.1.6). Catalysed by beta-ureidopropionase / N-carbamoyl-L-amino-acid hydrolase: QEN71_05385, QEN71_15375, QEN71_19885.
Step 4: New starting compound: Thymine <=> (R)-5,6-Dihydrothymine. (R)-5,6-Dihydrothymine + NAD+ <=> Thymine + NADH + H+ (R11026, EC 1.3.1.1). Catalysed by dihydropyrimidine dehydrogenase (NAD+) subunit PreT: QEN71_05390; dihydropyrimidine dehydrogenase (NAD+) subunit PreA: preA.
Step 5: (R)-5,6-Dihydrothymine <=> (R)-3-Ureidoisobutyrate. (R)-5,6-Dihydrothymine + H2O <=> (R)-3-Ureidoisobutyrate (R03055, EC 3.5.2.2). Catalysed by dihydropyrimidinase: hydA.
Step 6: (R)-3-Ureidoisobutyrate <=> (R)-3-Amino-2-methylpropanoate. (R)-3-Ureidoisobutyrate + H2O <=> (R)-3-Amino-2-methylpropanoate + CO2 + Ammonia (R04666, EC 3.5.1.6). Catalysed by beta-ureidopropionase / N-carbamoyl-L-amino-acid hydrolase: QEN71_05385, QEN71_15375, QEN71_19885.

Reaction sequence 27
Step 1: L-Aspartate <=> 4-Phospho-L-aspartate. Reaction R00480 (QEN71_06150), as in step 1 of reaction sequence 11.
Step 2: 4-Phospho-L-aspartate <=> L-Aspartate 4-semialdehyde. Reaction R02291 (asd), as in step 2 of reaction sequence 11.
Step 3: L-Aspartate 4-semialdehyde <=> L-Homoserine. L-Homoserine + NAD+ <=> L-Aspartate 4-semialdehyde + NADH + H+ (R01773, EC 1.1.1.3). Catalysed by homoserine dehydrogenase: QEN71_22400. Alternatively: L-Homoserine + NADP+ <=> L-Aspartate 4-semialdehyde + NADPH + H+ (R01775, EC 1.1.1.3). Catalysed by homoserine dehydrogenase: QEN71_22400.
Step 4: L-Homoserine <=> O-Phospho-L-homoserine. ATP + L-Homoserine <=> ADP + O-Phospho-L-homoserine (R01771, EC 2.7.1.39). Catalysed by homoserine kinase type II: QEN71_17850.
Step 5: O-Phospho-L-homoserine <=> L-Threonine. O-Phospho-L-homoserine + H2O <=> L-Threonine + Orthophosphate (R01466, EC 4.2.3.1). Catalysed by threonine synthase: QEN71_18570, thrC (QEN71_22395), QEN71_40235, QEN71_40285, QEN71_41225.

Reaction sequence 28
Step 1: D-Glucose 1-phosphate <=> ADP-glucose. ATP + D-Glucose 1-phosphate <=> Diphosphate + ADP-glucose (R00948, EC 2.7.7.27). Catalysed by glucose-1-phosphate adenylyltransferase: glgC (QEN71_23420).
Step 2: ADP-glucose <=> Amylose. ADP-glucose + Amylose <=> ADP + Amylose (R02421, EC 2.4.1.21). Catalysed by starch synthase: glgA (QEN71_10555), glgA (QEN71_23425).
Step 3: Amylose <=> Starch (R02110, EC 2.4.1.18). Catalysed by 1,4-alpha-glucan branching enzyme: glgB (QEN71_17730).
Step 4: Starch <=> Maltodextrin. Starch + n H2O <=> (n+1) Maltodextrin (R11261, EC 3.2.1.68). Catalysed by isoamylase: glgX (QEN71_10560), glgX (QEN71_17725).
Step 5: Maltodextrin <=> 1-alpha-D-[(1->4)-alpha-D-Glucosyl](n-1)-alpha-D-glucopyranoside (R01824, EC 5.4.99.15). Catalysed by (1->4)-alpha-D-glucan 1-alpha-D-glucosylmutase: treY (QEN71_17710).
Step 6: 1-alpha-D-[(1->4)-alpha-D-Glucosyl](n-1)-alpha-D-glucopyranoside <=> alpha,alpha-Trehalose. 1-alpha-D-[(1->4)-alpha-D-Glucosyl](n-1)-alpha-D-glucopyranoside + H2O <=> alpha,alpha-Trehalose + Maltodextrin (R11256, EC 3.2.1.141). Catalysed by maltooligosyltrehalose trehalohydrolase: treZ (QEN71_17720).

Reaction sequence 29
Step 1: UDP <=> dUDP. Reaction R02018 (QEN71_08300, QEN71_27215, QEN71_27205), as in step 7 of reaction sequence 16.
Step 2: dUDP <=> dUTP. Reaction R02331 (ndk), as in step 8 of reaction sequence 16.
Step 3: dUTP <=> dUMP. dUTP + H2O <=> dUMP + Diphosphate (R02100, EC 3.6.1.23). Catalysed by dUTP diphosphatase: dut (QEN71_03010).
Step 4: dUMP <=> dTMP. dUMP + 5,10-Methylenetetrahydrofolate <=> Dihydrofolate + dTMP (R02101, EC 2.1.1.45). Catalysed by thymidylate synthase: QEN71_00815, QEN71_04325.
Step 5: dTMP <=> dTDP. ATP + dTMP <=> ADP + dTDP (R02094, EC 2.7.4.9). Catalysed by dTMP kinase: tmk (QEN71_00800), tmk (QEN71_21810).
Step 6: dTDP <=> dTTP. ATP + dTDP <=> ADP + dTTP (R02093, EC 2.7.4.6). Catalysed by nucleoside-diphosphate kinase: ndk.

Reaction sequence 30 (genes listed for only part of it)
Step 1: AMP <=> IMP. Reaction R00181. No gene is listed for this step.
Step 2: IMP <=> Inosine. IMP + H2O <=> Inosine + Orthophosphate (R01126, EC 3.1.3.5). Catalysed by 5'-nucleotidase: QEN71_01980; 5'/3'-nucleotidase: surE (QEN71_22250), surE (QEN71_32140).
Step 3: From the substrate of step 1: AMP <=> Adenosine. AMP + H2O <=> Adenosine + Orthophosphate (R00183, EC 3.1.3.5). Catalysed by 5'-nucleotidase: QEN71_01980; 5'/3'-nucleotidase: surE.
Step 4: Adenosine <=> Inosine. Adenosine + H2O <=> Inosine + Ammonia (R01560, EC 3.5.4.4). Catalysed by purine-nucleoside/S-methyl-5'-thioadenosine phosphorylase / adenosine deaminase: pgeF (QEN71_22205).
Step 5: Inosine <=> Hypoxanthine. Inosine + Orthophosphate <=> Hypoxanthine + alpha-D-Ribose 1-phosphate (R01863, EC 2.4.2.1). Catalysed by purine-nucleoside/S-methyl-5'-thioadenosine phosphorylase / adenosine deaminase: pgeF; purine/pyrimidine-nucleoside phosphorylase: QEN71_33285.
Step 6: Hypoxanthine <=> Xanthine. Hypoxanthine + NAD+ + H2O <=> Xanthine + NADH + H+ (R01768, EC 1.17.1.4). Catalysed by xanthine dehydrogenase YagR molybdenum-binding subunit: QEN71_12360, QEN71_20610; xanthine dehydrogenase YagS FAD-binding subunit: QEN71_12365, QEN71_20615; xanthine dehydrogenase small subunit: xdhA (QEN71_03920), xdhA (QEN71_26080); xanthine dehydrogenase large subunit: xdhB (QEN71_03915), xdhB (QEN71_26075); xanthine dehydrogenase YagT iron-sulfur-binding subunit: QEN71_12370, QEN71_20620.
Step 7: Xanthine <=> Urate. Xanthine + NAD+ + H2O <=> Urate + NADH + H+ (R02103, EC 1.17.1.4). Catalysed by xanthine dehydrogenase YagR molybdenum-binding subunit: QEN71_12360, QEN71_20610; xanthine dehydrogenase YagS FAD-binding subunit: QEN71_12365, QEN71_20615; xanthine dehydrogenase small subunit: xdhA; xanthine dehydrogenase large subunit: xdhB; xanthine dehydrogenase YagT iron-sulfur-binding subunit: QEN71_12370, QEN71_20620.

Reaction sequence 31
Step 1: IMP <=> Xanthosine 5'-phosphate. IMP + NAD+ + H2O <=> Xanthosine 5'-phosphate + NADH + H+ (R01130, EC 1.1.1.205). Catalysed by IMP dehydrogenase: guaB (QEN71_06540).
Step 2: Xanthosine 5'-phosphate <=> GMP. ATP + Xanthosine 5'-phosphate + Ammonia <=> AMP + Diphosphate + GMP (R01230, EC 6.3.5.2). Catalysed by GMP synthase (glutamine-hydrolysing): guaA (QEN71_06550), QEN71_29460. Alternatively: ATP + Xanthosine 5'-phosphate + L-Glutamine + H2O <=> AMP + Diphosphate + GMP + L-Glutamate (R01231, EC 6.3.5.2). Catalysed by GMP synthase (glutamine-hydrolysing): guaA, QEN71_29460.
Step 3: GMP <=> GDP. ATP + GMP <=> ADP + GDP (R00332, EC 2.7.4.8). Catalysed by guanylate kinase: gmk (QEN71_03655).
Step 4: GDP <=> GTP. ATP + GDP <=> ADP + GTP (R00330, EC 2.7.4.6). Catalysed by nucleoside-diphosphate kinase: ndk.

Reaction sequence 32
Step 1: UMP <=> UDP. ATP + UMP <=> ADP + UDP (R00158, EC 2.7.4.22). Catalysed by uridylate kinase: pyrH (QEN71_06430).
Step 2: UDP <=> UTP. ATP + UDP <=> ADP + UTP (R00156, EC 2.7.4.6). Catalysed by nucleoside-diphosphate kinase: ndk.
Step 3: UTP <=> CTP. ATP + UTP + Ammonia <=> ADP + Orthophosphate + CTP (R00571, EC 6.3.4.2). Catalysed by CTP synthase: QEN71_05870. Alternatively: ATP + UTP + L-Glutamine + H2O <=> ADP + Orthophosphate + CTP + L-Glutamate (R00573, EC 6.3.4.2). Catalysed by CTP synthase: QEN71_05870.
Step 4: CTP <=> CDP. ATP + CDP <=> ADP + CTP (R00570, EC 2.7.4.6). Catalysed by nucleoside-diphosphate kinase: ndk.

Reaction sequence 33
Step 1: Sedoheptulose 7-phosphate <=> D-glycero-beta-D-manno-Heptose 7-phosphate (R05645, EC 5.3.1.28). Catalysed by D-sedoheptulose 7-phosphate isomerase: QEN71_00665.
Step 2: D-glycero-beta-D-manno-Heptose 7-phosphate <=> D-glycero-beta-D-manno-Heptose 1,7-bisphosphate. ATP + D-glycero-beta-D-manno-Heptose 7-phosphate <=> ADP + D-glycero-beta-D-manno-Heptose 1,7-bisphosphate (R05646, EC 2.7.1.167). Catalysed by D-glycero-beta-D-manno-heptose-7-phosphate kinase: rfaE1 (QEN71_04120).
Step 3: D-glycero-beta-D-manno-Heptose 1,7-bisphosphate <=> D-glycero-beta-D-manno-Heptose 1-phosphate. D-glycero-beta-D-manno-Heptose 1,7-bisphosphate + H2O <=> D-glycero-beta-D-manno-Heptose 1-phosphate + Orthophosphate (R05647, EC 3.1.3.82). Catalysed by D-glycero-D-manno-heptose 1,7-bisphosphate phosphatase: gmhB (QEN71_02155), QEN71_19155.
Step 4: D-glycero-beta-D-manno-Heptose 1-phosphate <=> ADP-D-glycero-beta-D-manno-heptose. ATP + D-glycero-beta-D-manno-Heptose 1-phosphate <=> Diphosphate + ADP-D-glycero-beta-D-manno-heptose (R05644, EC 2.7.7.70). Catalysed by D-glycero-beta-D-manno-heptose 1-phosphate adenylyltransferase: rfaE2 (QEN71_01245).
Step 5: ADP-D-glycero-beta-D-manno-heptose <=> ADP-L-glycero-beta-D-manno-heptose (R05176, EC 5.1.3.20). Catalysed by ADP-L-glycero-D-manno-heptose 6-epimerase: rfaD (QEN71_04125).

Reaction sequence 34
Step 1: L-Tyrosine <=> 3-(4-Hydroxyphenyl)pyruvate. L-Tyrosine + 2-Oxoglutarate <=> 3-(4-Hydroxyphenyl)pyruvate + L-Glutamate (R00734, EC 2.6.1.57, 2.6.1.9). Catalysed by histidinol-phosphate aminotransferase: hisC; aromatic-amino-acid transaminase: QEN71_09725, QEN71_23870.
Step 2: 3-(4-Hydroxyphenyl)pyruvate <=> Homogentisate. 3-(4-Hydroxyphenyl)pyruvate + Oxygen <=> Homogentisate + CO2 (R02521, EC 1.13.11.27). Catalysed by 4-hydroxyphenylpyruvate dioxygenase: hppD (QEN71_12110), QEN71_14820, hppD (QEN71_28435).
Step 3: Homogentisate <=> 4-Maleylacetoacetate. Homogentisate + Oxygen <=> 4-Maleylacetoacetate (R02519, EC 1.13.11.5). Catalysed by homogentisate 1,2-dioxygenase: hmgA (QEN71_26155).
Step 4: 4-Maleylacetoacetate <=> 4-Fumarylacetoacetate (R03181, EC 5.2.1.2). Catalysed by maleylacetoacetate isomerase: maiA (QEN71_01655).
Step 5: 4-Fumarylacetoacetate <=> Acetoacetate + Fumarate. Acetoacetate + Fumarate <=> 4-Fumarylacetoacetate + H2O (R01364, EC 3.7.1.2). Catalysed by fumarylacetoacetase: fahA (QEN71_26150), fahA (QEN71_35645); fumarylacetoacetate (FAA) hydrolase: QEN71_01220.

Reaction sequence 35
Step 1: L-Histidine <=> Urocanate. L-Histidine <=> Urocanate + Ammonia (R01168, EC 4.3.1.3). Catalysed by histidine ammonia-lyase: QEN71_03835, hutH (QEN71_07745), hutH (QEN71_23510).
Step 2: Urocanate <=> 4-Imidazolone-5-propanoate. 4-Imidazolone-5-propanoate <=> Urocanate + H2O (R02914, EC 4.2.1.49). Catalysed by urocanate hydratase: QEN71_23500.
Step 3: 4-Imidazolone-5-propanoate <=> N-Formimino-L-glutamate. 4-Imidazolone-5-propanoate + H2O <=> N-Formimino-L-glutamate (R02288, EC 3.5.2.7). Catalysed by imidazolonepropionase: hutI (QEN71_23490).
Step 4: N-Formimino-L-glutamate <=> N-Formyl-L-glutamate. N-Formimino-L-glutamate + H2O <=> N-Formyl-L-glutamate + Ammonia (R02286, EC 3.5.3.13). Catalysed by formimidoylglutamate deiminase: QEN71_23485.
Step 5: N-Formyl-L-glutamate <=> L-Glutamate. N-Formyl-L-glutamate + H2O <=> Formate + L-Glutamate (R00525, EC 3.5.1.68). Catalysed by N-formylglutamate deformylase: hutG (QEN71_23480), hutG (QEN71_36415), QEN71_36455.

Reaction sequence 36
Step 1: L-Valine <=> 3-Methyl-2-oxobutanoic acid. Reaction R01214 (QEN71_02410), as in step 5 of reaction sequence 8.
Step 2: 3-Methyl-2-oxobutanoic acid <=> 2-Dehydropantoate. 5,10-Methylenetetrahydrofolate + 3-Methyl-2-oxobutanoic acid + H2O <=> Tetrahydrofolate + 2-Dehydropantoate (R01226, EC 2.1.2.11). Catalysed by 3-methyl-2-oxobutanoate hydroxymethyltransferase: panB (QEN71_26475).
Step 3: 2-Dehydropantoate <=> (R)-Pantoate. (R)-Pantoate + NADP+ <=> 2-Dehydropantoate + NADPH + H+ (R02472, EC 1.1.1.169). Catalysed by 2-dehydropantoate 2-reductase: QEN71_09715, QEN71_13195, QEN71_14995, panE (QEN71_18325), QEN71_19475, QEN71_38415.
Step 4: New starting compound: L-Aspartate <=> beta-Alanine. L-Aspartate <=> beta-Alanine + CO2 (R00489, EC 4.1.1.11). Catalysed by aspartate 1-decarboxylase: QEN71_25065.
Step 5: (R)-Pantoate + beta-Alanine <=> Pantothenate. ATP + (R)-Pantoate + beta-Alanine <=> AMP + Diphosphate + Pantothenate (R02473, EC 6.3.2.1). Catalysed by pantoate--beta-alanine ligase: panC (QEN71_25060).

Reaction sequence 37
Step 1: Pantothenate <=> D-4'-Phosphopantothenate. ATP + Pantothenate <=> ADP + D-4'-Phosphopantothenate (R03018, EC 2.7.1.33). Catalysed by type III pantothenate kinase: QEN71_01255.
Step 2: D-4'-Phosphopantothenate <=> (R)-4'-Phosphopantothenoyl-L-cysteine. CTP + D-4'-Phosphopantothenate + L-Cysteine <=> CMP + Diphosphate + (R)-4'-Phosphopantothenoyl-L-cysteine (R04231, EC 6.3.2.5). Catalysed by phosphopantothenoylcysteine decarboxylase / phosphopantothenate---cysteine ligase: coaBC (QEN71_03020).
Step 3: (R)-4'-Phosphopantothenoyl-L-cysteine <=> Pantetheine 4'-phosphate. (R)-4'-Phosphopantothenoyl-L-cysteine <=> Pantetheine 4'-phosphate + CO2 (R03269, EC 4.1.1.36). Catalysed by phosphopantothenoylcysteine decarboxylase / phosphopantothenate---cysteine ligase: coaBC.
Step 4: Pantetheine 4'-phosphate <=> Dephospho-CoA. ATP + Pantetheine 4'-phosphate <=> Diphosphate + Dephospho-CoA (R03035, EC 2.7.7.3). Catalysed by pantetheine-phosphate adenylyltransferase: coaD (QEN71_01670).
Step 5: Dephospho-CoA <=> CoA. ATP + Dephospho-CoA <=> ADP + CoA (R00130, EC 2.7.1.24). Catalysed by dephospho-CoA kinase: coaE (QEN71_27315).

Reaction sequence 38
Step 1: Pimeloyl-[acyl-carrier protein] <=> 8-Amino-7-oxononanoate. Pimeloyl-[acyl-carrier protein] + L-Alanine <=> 8-Amino-7-oxononanoate + Acyl-carrier protein + CO2 (R10124, EC 2.3.1.47). Catalysed by 8-amino-7-oxononanoate synthase: bioF (QEN71_01095).

Name of this pathway: Metabolic pathways - Paraburkholderia sabiae
KEGG pathway psaa01100
